Path2Models BMID000000141988: Drug metabolism - other enzymes
Organism: Variovorax paradoxus (strain EPS)
1 reaction and 1 gene.
The model assigns no subsystems; reactions are grouped by the KEGG pathway of their KEGG reaction, so a group may be only a fragment of its pathway. Arrows are two-way because the pipeline did not curate directions.

reaction | equation | compartment | EC | gene rule | PMID
MNXR7696_i: S-Adenosyl-L-methionine:thiopurine S-methyltransferase | H(+) + 6-methylthiopurine + S-adenosyl-L-homocysteine <-> purine-6-thiol + S-adenosyl-L-methionine | intracellular | 2.1.1.67 | MetaCyc_GHGJ_2202_MONOMER | -